YL44 (AGStecher/OMM12-Resource): methylerythritol phosphate pathway II
Organism: Akkermansia muciniphila
12 reactions and 5 genes.

1. CTP: 2-C-Methyl-D-erythritol 4-phosphate cytidylyltransferase (rxn03907_c0), EC 2.7.7.60
   CTP + 2-C-methyl-D-erythritol4-phosphate <=> PPi + 4--cytidine5-diphospho-2-C-methyl-D-erythritol  (cytosol)

2. ATP:4-(Cytidine 5'-diphospho)-2-C-methyl-D-erythritol 2-phosphotransferase (rxn03908_c0), EC 2.7.1.148
   ATP + 4--cytidine5-diphospho-2-C-methyl-D-erythritol => H+ + ADP + 2-phospho-4--cytidine5-diphospho-2-C-methyl-D-erythritol  (cytosol)

3. 2-Phospho-4-(cytidine 5'-diphospho)-2-C-methyl-D-erythritol CMP-lyase (cyclizing) (rxn03910_c0), EC 4.6.1.12
   2-phospho-4--cytidine5-diphospho-2-C-methyl-D-erythritol => CMP + 2-C-methyl-D-erythritol2-4-cyclodiphosphate  (cytosol)
   Genes: QQR33389_1

4. (E)-4-hydroxy-3-methylbut-2-enyl-diphosphate synthase (rxn26477_c0), EC 1.17.7.3
   2 H+ + 2-C-methyl-D-erythritol2-4-cyclodiphosphate + 2 Reducedferredoxin => H2O + 1-Hydroxy-2-methyl-2-butenyl 4-diphosphate + 2 Oxidizedferredoxin  (cytosol)
   Genes: QQR33478_1

5. isopentenyl-diphosphate:NAD(P)+ oxidoreductase (rxn04113_c0), EC 1.17.7.4, 1.17.1.2
   H+ + NADPH + 1-Hydroxy-2-methyl-2-butenyl 4-diphosphate => H2O + NADP + Isopentenyldiphosphate  (cytosol)
   Genes: QQR33720_1

6. Isopentenyl-diphosphate delta3-delta2-isomerase (rxn00830_c0), EC 5.3.3.2
   Isopentenyldiphosphate <=> DMAPP  (cytosol)

7. 1-hydroxy-2-methyl-2-(E)-butenyl 4-diphosphate reductase (dmpp) (rxn08352_c0), EC 1.17.7.4, 1.17.1.2
   H2O + NAD + DMAPP => H+ + NADH + 1-Hydroxy-2-methyl-2-butenyl 4-diphosphate  (cytosol)
   Genes: QQR33720_1

8. dimethyallyl diphosphate:NADP+ oxidoreductase (rxn04996_c0), EC 1.17.7.4, 1.17.1.2
   H+ + NADPH + 1-Hydroxy-2-methyl-2-butenyl 4-diphosphate => H2O + NADP + DMAPP  (cytosol)
   Genes: QQR33720_1

9. isopentenyl-diphosphate:NAD+ oxidoreductase (rxn08756_c0), EC 1.17.7.4, 1.17.1.2
   H+ + NADH + 1-Hydroxy-2-methyl-2-butenyl 4-diphosphate => H2O + NAD + Isopentenyldiphosphate  (cytosol)
   Genes: QQR33720_1

10. 1-Deoxy-D-xylulose-5-phosphate pyruvate-lyase (carboxylating) (rxn03909_c0), EC 2.2.1.7, 4.1.3.37
   H+ + Pyruvate + Glyceraldehyde3-phosphate => CO2 + 1-deoxy-D-xylulose5-phosphate  (cytosol)
   Genes: QQR32469_1

11. 1-Deoxy-D-xylulose-5-phosphate isomeroreductase (rxn03958_c0), EC 1.1.1.267
   NADP + 2-C-methyl-D-erythritol4-phosphate <=> H+ + NADPH + 1-deoxy-D-xylulose5-phosphate  (cytosol)
   Genes: QQR33835_1

12. Isopentenyl phosphate isomerase (rxn13773_c0), EC 5.3.3.2
   Isopentenyl phosphate <=> DMAP  (cytosol)